Pathway: Nucleotide metabolism - Burkholderia sp. MS389
KEGG pathway burm01232
Organism: Burkholderia sp. MS389 (Prokaryotes > Bacteria > Betaproteobacteria > Burkholderia)
Derived from the reference map by orthology, which does not show that the pathway is active here.
Only part of this genome's gene assignments is listed here.
Class: Pathway map

[Deoxyribonucleotide biosynthesis, ADP/GDP/CDP/UDP => dATP/dGTP/dCTP/dUTP (module M00053, complete in this genome)]
1) ADP => dADP. dADP + Thioredoxin disulfide + H2O <=> Thioredoxin + ADP (R02017, EC 1.17.4.1). Catalysed by ribonucleoside-diphosphate reductase alpha chain: GJG85_03045; ribonucleoside-diphosphate reductase beta chain: GJG85_03055.
2) dADP <=> dATP. ATP + dADP <=> ADP + dATP (R01137, EC 2.7.4.6). Catalysed by nucleoside-diphosphate kinase: GJG85_09355.
3) New starting compound: GDP => dGDP. dGDP + Thioredoxin disulfide + H2O <=> GDP + Thioredoxin (R02019, EC 1.17.4.1). Catalysed by ribonucleoside-diphosphate reductase alpha chain: GJG85_03045; ribonucleoside-diphosphate reductase beta chain: GJG85_03055.
4) dGDP <=> dGTP. ATP + dGDP <=> ADP + dGTP (R01857, EC 2.7.4.6). Catalysed by nucleoside-diphosphate kinase: GJG85_09355.
5) New starting compound: CDP => dCDP. dCDP + Thioredoxin disulfide + H2O <=> Thioredoxin + CDP (R02024, EC 1.17.4.1). Catalysed by ribonucleoside-diphosphate reductase alpha chain: GJG85_03045; ribonucleoside-diphosphate reductase beta chain: GJG85_03055.
6) dCDP <=> dCTP. ATP + dCDP <=> ADP + dCTP (R02326, EC 2.7.4.6). Catalysed by nucleoside-diphosphate kinase: GJG85_09355.
7) New starting compound: UDP <=> dUDP. dUDP + Thioredoxin disulfide + H2O <=> Thioredoxin + UDP (R02018, EC 1.17.4.1). Catalysed by ribonucleoside-diphosphate reductase alpha chain: GJG85_03045; ribonucleoside-diphosphate reductase beta chain: GJG85_03055.
8) dUDP <=> dUTP. ATP + dUDP <=> ADP + dUTP (R02331, EC 2.7.4.6). Catalysed by nucleoside-diphosphate kinase: GJG85_09355.

[Pyrimidine deoxyribonucleotide biosynthesis, UDP => dTTP (module M00938, complete in this genome)]
1) UDP <=> dUDP. Reaction R02018 (GJG85_03045, GJG85_03055), as in step 7 of module M00053.
2) dUDP <=> dUTP. Reaction R02331 (GJG85_09355), as in step 8 of module M00053.
3) dUTP => dUMP. dUTP + H2O <=> dUMP + Diphosphate (R02100, EC 3.6.1.23). Catalysed by dUTP diphosphatase: GJG85_13410.
4) dUMP => dTMP. dUMP + 5,10-Methylenetetrahydrofolate <=> Dihydrofolate + dTMP (R02101, EC 2.1.1.45). Catalysed by thymidylate synthase: GJG85_05385.
5) dTMP => dTDP. ATP + dTMP <=> ADP + dTDP (R02094, EC 2.7.4.9). Catalysed by dTMP kinase: GJG85_09745.
6) dTDP <=> dTTP. ATP + dTDP <=> ADP + dTTP (R02093, EC 2.7.4.6). Catalysed by nucleoside-diphosphate kinase: GJG85_09355.

[Guanine ribonucleotide biosynthesis, IMP => GDP,GTP (module M00050, complete in this genome)]
1) IMP => Xanthosine 5'-phosphate. IMP + NAD+ + H2O <=> Xanthosine 5'-phosphate + NADH + H+ (R01130, EC 1.1.1.205). Catalysed by IMP dehydrogenase: guaB (GJG85_10505).
2) Xanthosine 5'-phosphate => GMP. ATP + Xanthosine 5'-phosphate + Ammonia <=> AMP + Diphosphate + GMP (R01230, EC 6.3.5.2). Catalysed by GMP synthase (glutamine-hydrolysing): GJG85_00590, GJG85_08720, guaA (GJG85_10495). Alternatively: ATP + Xanthosine 5'-phosphate + L-Glutamine + H2O <=> AMP + Diphosphate + GMP + L-Glutamate (R01231, EC 6.3.5.2). Catalysed by GMP synthase (glutamine-hydrolysing): GJG85_00590, GJG85_08720, guaA.
3) GMP <=> GDP. ATP + GMP <=> ADP + GDP (R00332, EC 2.7.4.8). Catalysed by guanylate kinase: GJG85_04925.
4) GDP <=> GTP. ATP + GDP <=> ADP + GTP (R00330, EC 2.7.4.6). Catalysed by nucleoside-diphosphate kinase: GJG85_09355.

[Pyrimidine ribonucleotide biosynthesis, UMP => UDP/UTP,CDP/CTP (module M00052, complete in this genome)]
1) UMP <=> UDP. ATP + UMP <=> ADP + UDP (R00158, EC 2.7.4.22). Catalysed by uridylate kinase: GJG85_10635.
2) UDP <=> UTP. ATP + UDP <=> ADP + UTP (R00156, EC 2.7.4.6). Catalysed by nucleoside-diphosphate kinase: GJG85_09355.
3) UTP => CTP. ATP + UTP + Ammonia <=> ADP + Orthophosphate + CTP (R00571, EC 6.3.4.2). Catalysed by CTP synthase: GJG85_11230. Alternatively: ATP + UTP + L-Glutamine + H2O <=> ADP + Orthophosphate + CTP + L-Glutamate (R00573, EC 6.3.4.2). Catalysed by CTP synthase: GJG85_11230.
4) CTP <=> CDP. ATP + CDP <=> ADP + CTP (R00570, EC 2.7.4.6). Catalysed by nucleoside-diphosphate kinase: GJG85_09355.

[Adenine ribonucleotide degradation, AMP => Urate (module M00958, complete in this genome)]
1) AMP => IMP. Reaction R00181.
2) IMP => Inosine. IMP + H2O <=> Inosine + Orthophosphate (R01126, EC 3.1.3.5). Catalysed by 5'/3'-nucleotidase: surE (GJG85_09395), surE (GJG85_26265).
3) From the substrate of step 1: AMP => Adenosine. AMP + H2O <=> Adenosine + Orthophosphate (R00183, EC 3.1.3.5). Catalysed by 5'/3'-nucleotidase: surE.
4) Adenosine => Inosine. Adenosine + H2O <=> Inosine + Ammonia (R01560, EC 3.5.4.4). Catalysed by purine-nucleoside/S-methyl-5'-thioadenosine phosphorylase / adenosine deaminase: pgeF (GJG85_09240).
5) Inosine <=> Hypoxanthine. Inosine + Orthophosphate <=> Hypoxanthine + alpha-D-Ribose 1-phosphate (R01863, EC 2.4.2.1). Catalysed by purine-nucleoside/S-methyl-5'-thioadenosine phosphorylase / adenosine deaminase: pgeF; purine/pyrimidine-nucleoside phosphorylase: GJG85_19660.
6) Hypoxanthine => Xanthine. Hypoxanthine + NAD+ + H2O <=> Xanthine + NADH + H+ (R01768, EC 1.17.1.4). Catalysed by xanthine dehydrogenase YagR molybdenum-binding subunit: GJG85_15655; xanthine dehydrogenase YagS FAD-binding subunit: GJG85_15660; xanthine dehydrogenase small subunit: xdhA (GJG85_04150); xanthine dehydrogenase large subunit: xdhB (GJG85_04155).
7) Xanthine => Urate. Xanthine + NAD+ + H2O <=> Urate + NADH + H+ (R02103, EC 1.17.1.4). Catalysed by xanthine dehydrogenase YagR molybdenum-binding subunit: GJG85_15655; xanthine dehydrogenase YagS FAD-binding subunit: GJG85_15660; xanthine dehydrogenase small subunit: xdhA; xanthine dehydrogenase large subunit: xdhB.

[Adenine ribonucleotide biosynthesis, IMP => ADP,ATP (module M00049, complete in this genome)]
1) IMP => N6-(1,2-Dicarboxyethyl)-AMP. GTP + IMP + L-Aspartate <=> GDP + Orthophosphate + N6-(1,2-Dicarboxyethyl)-AMP (R01135, EC 6.3.4.4). Catalysed by adenylosuccinate synthase: GJG85_09285, GJG85_30670.
2) N6-(1,2-Dicarboxyethyl)-AMP => AMP. N6-(1,2-Dicarboxyethyl)-AMP <=> Fumarate + AMP (R01083, EC 4.3.2.2). Catalysed by adenylosuccinate lyase: purB (GJG85_03390).
3) AMP <=> ADP. ATP + AMP <=> 2 ADP (R00127, EC 2.7.4.3). Catalysed by adenylate kinase: GJG85_13565.
4) ADP <=> ATP. ATP + NDP <=> ADP + Nucleoside triphosphate (R00331, EC 2.7.4.6). Catalysed by nucleoside-diphosphate kinase: GJG85_09355.

[Guanine ribonucleotide degradation, GMP => Urate (module M00959, complete in this genome)]
1) GMP => Guanosine. GMP + H2O <=> Guanosine + Orthophosphate (R01227, EC 3.1.3.5). Catalysed by 5'/3'-nucleotidase: surE.
2) Guanosine <=> Guanine. Guanosine + Orthophosphate <=> Guanine + alpha-D-Ribose 1-phosphate (R02147, EC 2.4.2.1). Catalysed by purine-nucleoside/S-methyl-5'-thioadenosine phosphorylase / adenosine deaminase: pgeF; purine/pyrimidine-nucleoside phosphorylase: GJG85_19660.
3) Guanine => Xanthine. Guanine + H2O <=> Xanthine + Ammonia (R01676, EC 3.5.4.3). Catalysed by guanine deaminase: guaD (GJG85_05040).
4) Xanthine => Urate. Reaction R02103 (GJG85_15655, GJG85_15660, xdhA, xdhB), as in step 7 of module M00958.

[Further reactions]
- AMP => Adenine. AMP + H2O <=> Adenine + D-Ribose 5-phosphate (R00182, EC 3.2.2.4). Catalysed by AMP nucleosidase: GJG85_28715.
- Adenine <=> AMP. AMP + Diphosphate <=> Adenine + 5-Phospho-alpha-D-ribose 1-diphosphate (R00190, EC 2.4.2.7). Catalysed by adenine phosphoribosyltransferase: GJG85_14765.
- Adenine => Hypoxanthine. Adenine + H2O <=> Hypoxanthine + Ammonia (R01244, EC 3.5.4.2). Catalysed by adenine deaminase: GJG85_05050.
- Hypoxanthine => IMP. IMP + Diphosphate <=> Hypoxanthine + 5-Phospho-alpha-D-ribose 1-diphosphate (R01132, EC 2.4.2.8). Catalysed by hypoxanthine phosphoribosyltransferase: GJG85_03015.
- dGTP => Deoxyguanosine. dGTP + H2O <=> Deoxyguanosine + Triphosphate (R01856, EC 3.1.5.1). Catalysed by dGTPase: GJG85_01915.
- dGMP => Deoxyguanosine. dGMP + H2O <=> Deoxyguanosine + Orthophosphate (R01968, EC 3.1.3.5). Catalysed by 5'/3'-nucleotidase: surE.
- Guanine => GMP. GMP + Diphosphate <=> Guanine + 5-Phospho-alpha-D-ribose 1-diphosphate (R01229, EC 2.4.2.8). Catalysed by hypoxanthine phosphoribosyltransferase: GJG85_03015.
- dGMP <=> dGDP. ATP + dGMP <=> ADP + dGDP (R02090, EC 2.7.4.8). Catalysed by guanylate kinase: GJG85_04925.
- Cytosine => Uracil. Cytosine + H2O <=> Uracil + Ammonia (R00974, EC 3.5.4.1). Catalysed by cytosine/creatinine deaminase: codA (GJG85_18470).
- Uracil => UMP. UMP + Diphosphate <=> Uracil + 5-Phospho-alpha-D-ribose 1-diphosphate (R00966, EC 2.4.2.9). Catalysed by uracil phosphoribosyltransferase: GJG85_12215; pyrimidine operon attenuation protein / uracil phosphoribosyltransferase: pyrR (GJG85_04320).
- UMP => Uridine. UMP + H2O <=> Uridine + Orthophosphate (R00963, EC 3.1.3.5). Catalysed by 5'/3'-nucleotidase: surE.
- Uridine <=> Uracil. Uridine + Orthophosphate <=> Uracil + alpha-D-Ribose 1-phosphate (R01876, EC 2.4.2.2). Catalysed by purine/pyrimidine-nucleoside phosphorylase: GJG85_19660.
- CMP => Cytidine. CMP + H2O <=> Cytidine + Orthophosphate (R00511, EC 3.1.3.5). Catalysed by 5'/3'-nucleotidase: surE.
- CMP <=> CDP. ATP + CMP <=> ADP + CDP (R00512, EC 2.7.4.25). Catalysed by CMP/dCMP kinase: GJG85_05190.
- Cytidine => Uridine. Cytidine + H2O <=> Uridine + Ammonia (R01878, EC 3.5.4.5). Catalysed by cytidine deaminase: GJG85_30310.
- Cytidine <=> Cytosine. Cytidine + Orthophosphate <=> Cytosine + alpha-D-Ribose 1-phosphate (R02296, EC 2.4.2.2). Catalysed by purine/pyrimidine-nucleoside phosphorylase: GJG85_19660.
- dUMP => dUDP. ATP + dUMP <=> ADP + dUDP (R02098, EC 2.7.4.9). Catalysed by dTMP kinase: GJG85_09745.
- dUMP => Deoxyuridine. dUMP + H2O <=> Deoxyuridine + Orthophosphate (R02102, EC 3.1.3.5). Catalysed by 5'/3'-nucleotidase: surE.
- dCMP => Deoxycytidine. dCMP + H2O <=> Deoxycytidine + Orthophosphate (R01664, EC 3.1.3.5). Catalysed by 5'/3'-nucleotidase: surE.
- dCMP <=> dCDP. ATP + dCMP <=> ADP + dCDP (R01665, EC 2.7.4.25). Catalysed by CMP/dCMP kinase: GJG85_05190.
- Deoxycytidine => Deoxyuridine. Deoxycytidine + H2O <=> Deoxyuridine + Ammonia (R02485, EC 3.5.4.5). Catalysed by cytidine deaminase: GJG85_30310.
- dCTP => dUTP. dCTP + H2O <=> dUTP + Ammonia (R02325, EC 3.5.4.13). Catalysed by dCTP deaminase: GJG85_12900.
- dTMP => Thymidine. dTMP + H2O <=> Thymidine + Orthophosphate (R01569, EC 3.1.3.5). Catalysed by 5'/3'-nucleotidase: surE.
- Thymidine <=> Thymine. Thymidine + Orthophosphate <=> Thymine + 2-Deoxy-D-ribose 1-phosphate (R01570, EC 2.4.2.2, 2.4.2.4). Catalysed by thymidine phosphorylase: deoA (GJG85_30315); purine/pyrimidine-nucleoside phosphorylase: GJG85_19660.
- Adenosine <=> AMP. ATP + Adenosine <=> ADP + AMP (R00185, EC 2.7.1.20). Catalysed by adenosine kinase: GJG85_03075.
- Adenosine <=> Adenine. Adenosine + Orthophosphate <=> Adenine + alpha-D-Ribose 1-phosphate (R01561, EC 2.4.2.1). Catalysed by purine-nucleoside/S-methyl-5'-thioadenosine phosphorylase / adenosine deaminase: pgeF; purine/pyrimidine-nucleoside phosphorylase: GJG85_19660.
- Xanthine => Xanthosine 5'-phosphate. Xanthosine 5'-phosphate + Diphosphate <=> Xanthine + 5-Phospho-alpha-D-ribose 1-diphosphate (R02142, EC 2.4.2.8). Catalysed by hypoxanthine phosphoribosyltransferase: GJG85_03015.
- Xanthosine 5'-phosphate => Xanthosine. Xanthosine 5'-phosphate + H2O <=> Xanthosine + Orthophosphate (R02719, EC 3.1.3.5). Catalysed by 5'/3'-nucleotidase: surE.
- Xanthosine <=> Xanthine. Xanthosine + Orthophosphate <=> Xanthine + alpha-D-Ribose 1-phosphate (R02297, EC 2.4.2.1). Catalysed by purine/pyrimidine-nucleoside phosphorylase: GJG85_19660.
- XTP => Xanthosine 5'-phosphate. XTP + H2O <=> Xanthosine 5'-phosphate + Diphosphate (R02720, EC 3.6.1.66). Catalysed by XTP/dITP diphosphohydrolase: rdgB (GJG85_04910).
- dIDP <=> dITP. ATP + dIDP <=> ADP + dITP (R03530, EC 2.7.4.6). Catalysed by nucleoside-diphosphate kinase: GJG85_09355.
- dITP => 2'-Deoxyinosine 5'-phosphate. dITP + H2O <=> 2'-Deoxyinosine 5'-phosphate + Diphosphate (R03531, EC 3.6.1.66). Catalysed by XTP/dITP diphosphohydrolase: rdgB.
- 2'-Deoxyinosine 5'-phosphate => Deoxyinosine. 2'-Deoxyinosine 5'-phosphate + H2O <=> Deoxyinosine + Orthophosphate (R12958, EC 3.1.3.5). Catalysed by 5'/3'-nucleotidase: surE.
- IDP <=> ITP. ATP + IDP <=> ADP + ITP (R00722, EC 2.7.4.6). Catalysed by nucleoside-diphosphate kinase: GJG85_09355.
- dAMP <=> dADP. ATP + dAMP <=> ADP + dADP (R01547, EC 2.7.4.3). Catalysed by adenylate kinase: GJG85_13565.
- dAMP => Deoxyadenosine. dAMP + H2O <=> Deoxyadenosine + Orthophosphate (R02088, EC 3.1.3.5). Catalysed by 5'/3'-nucleotidase: surE.

[Modules complete in this genome]
- Adenine ribonucleotide biosynthesis, IMP => ADP,ATP (M00049)
- Guanine ribonucleotide biosynthesis, IMP => GDP,GTP (M00050)
- Pyrimidine ribonucleotide biosynthesis, UMP => UDP/UTP,CDP/CTP (M00052)
- Deoxyribonucleotide biosynthesis, ADP/GDP/CDP/UDP => dATP/dGTP/dCTP/dUTP (M00053)
- Pyrimidine deoxyribonucleotide biosynthesis, UDP => dTTP (M00938)
- Guanine ribonucleotide degradation, GMP => Urate (M00959)
- Adenine ribonucleotide degradation, AMP => Urate (M00958)
